Organism: Homo sapiens
Category: Metabolic

Summary
A triglyceride (TG, triacylglycerol, TAG, or triacylglyceride) is an ester derived from glycerol and three fatty acids. Triglycerides are the main constituents of body fat in humans and other animals, as well as vegetable fat. They are also present in the blood to enable the bidirectional transference of adipose fat and blood glucose from the liver, and are a major component of human skin oils. (Wikipedia) De novo biosynthesis of triglycerides is also known as the phosphatidic acid pathway, and it is mainly associated with the liver and adipose tissue. All membrane-localized enzymes are coloured dark green in the image. First, dihydroxyacetone phosphate (or glycerone phosphate) from glycolysis is used by the cytosolic enzyme glycerol-3-phosphate dehydrogenase [NAD(+)] to synthesize sn-glycerol 3-phosphate. Second, the mitochondrial outer membrane enzyme glycerol-3-phosphate acyltransferase esterifies an acyl-group to the sn-1 position of sn-glycerol 3-phosphate to form 1-acyl-sn-glycerol 3-phosphate (lysophosphatidic acid or LPA). The next three steps are localized to the endoplasmic reticulum membrane. The enzyme 1-acyl-sn-glycerol-3-phosphate acyltransferase converts LPA into phosphatidic acid (1,2-diacyl-sn-glycerol 3-phosphate) by esterifying an acyl-group to the sn-2 position of the glycerol backbone. Next, magnesium-dependent phosphatidate phosphatase catalyzes the conversion of phosphatidic acid into diacylglycerol. Last, the enzyme diacylglycerol O-acyltransferase synthesizes triacylglycerol from diacylglycerol and a fatty acyl-CoA.

Reactions
1. NADH + Dihydroxyacetone phosphate + Hydrogen Ion => NAD + Glycerol 3-phosphate; enzyme: Glycerol-3-phosphate dehydrogenase [NAD(+)], cytoplasmic (GPD1)
2. Octanoyl-CoA + Glycerol 3-phosphate => Coenzyme A + LPA(8:0/0:0); enzyme: Glycerol-3-phosphate acyltransferase 1, mitochondrial (GPAM)
3. LPA(8:0/0:0) + Anteisoheptadecanoyl-CoA => Coenzyme A + PA(8:0/a-17:0); enzyme: 1-acyl-sn-glycerol-3-phosphate acyltransferase alpha (AGPAT1)
4. PA(8:0/a-17:0) + Water => DG(8:0/a-17:0/0:0) + Phosphate; enzyme: Phosphatidate phosphatase LPIN1 (LPIN1)
5. DG(8:0/a-17:0/0:0) + Isododecanoyl-CoA => Coenzyme A + TG(8:0/a-17:0/i-12:0); enzyme: Diacylglycerol O-acyltransferase 1 (DGAT1)

Linked pathways
Glycolysis via Dihydroxyacetone phosphate

Proteins
Glycerol-3-phosphate acyltransferase 1, mitochondrial (GPAM, Q9HCL2); Glycerol-3-phosphate dehydrogenase [NAD(+)], cytoplasmic (GPD1, P21695); 1-acyl-sn-glycerol-3-phosphate acyltransferase alpha (AGPAT1, Q99943); Diacylglycerol O-acyltransferase 1 (DGAT1, O75907); Phosphatidate phosphatase LPIN1 (LPIN1, Q14693)

Metabolites
Anteisoheptadecanoyl-CoA; Coenzyme A; DG(8:0/a-17:0/0:0); Dihydroxyacetone phosphate; Glycerol 3-phosphate; Hydrogen Ion; Isododecanoyl-CoA; LPA(8:0/0:0); NAD; NADH; Octanoyl-CoA; PA(8:0/a-17:0); Phosphate; TG(8:0/a-17:0/i-12:0); Water

References
PMID 18238778, PMID 21873652, PMID 16214399, PMID 8944226, PMID 24549054, PMID 7772607, PMID 14702039, PMID 17974005

Pathway: De Novo Triacylglycerol Biosynthesis TG(8:0/a-17:0/i-12:0) (SMP0037447, PW038350)